Pyrimidine catabolism in Streptococcus mutans TCI 294
Subsystem of AGORA2 Streptococcus mutans TCI 294, a genome-scale metabolic model of Streptococcus mutans TCI 294, version 2.01. It holds 14 reactions and 16 genes.

1. dCMP deaminase irreversible
   dCMP + H2O + H+ -> dUMP + Ammonium  (cytosol)
   Genes: KCE_RS0108275

2. 5-Nucleotidase (dUMP), EC 3.1.3.5, 3.1.3.89
   dUMP + H2O -> Deoxyuridine + phosphate  (cytosol)
   Genes: KCE_RS0105465 or WP_019320717.1 or WP_032525270.1

3. dCTP aminohydrolase (dUMP-forming)
   dCTP + 2 H2O -> dUMP + Ammonium + Diphosphate  (cytosol)
   Genes: KCE_RS0105070 or WP_002264513.1

4. DUTP Diphosphatase, EC 3.6.1.-, 3.6.1.23, 3.6.1.9
   dUTP + H2O -> dUMP + H+ + Diphosphate  (cytosol)
   Genes: (I6L88_RS07410 or KCE_RS0101435) or (KCE_RS0101065 or WP_002270787.1)

5. 5-Nucleotidase (UMP), EC 3.1.3.5
   H2O + UMP -> phosphate + Uridine  (cytosol)
   Genes: WP_019320717.1 or KCE_RS0105465 or WP_032525270.1

6. Pyrimidine-Nucleoside Phosphorylase (Uracil), EC 2.4.2.2, 2.4.2.3
   phosphate + Uridine <-> alpha-D-Ribose 1-phosphate + uracil  (cytosol)
   Genes: (KCE_RS0105080 or WP_019321236.1) or KCE_RS0109490

7. pyrimidine nucleoside phosphorylase cytosine, EC 2.4.2.2
   cytosine + alpha-D-Ribose 1-phosphate <-> Cytidine + phosphate  (cytosol)
   Genes: WP_019321236.1 or KCE_RS0105080

8. Cytidine Deaminase, EC 3.5.4.5
   Cytidine + H2O + H+ -> Ammonium + Uridine  (cytosol)
   Genes: (KCE_RS0105070 or WP_002264513.1) or KCE_RS0102580

9. 5-Nucleotidase (dCMP), EC 3.1.3.5, 3.1.3.89
   dCMP + H2O -> Deoxycytidine + phosphate  (cytosol)
   Genes: WP_019320717.1 or KCE_RS0105465 or WP_032525270.1

10. Deoxycytidine Deaminase, EC 3.5.4.5
   Deoxycytidine + H2O + H+ -> Deoxyuridine + Ammonium  (cytosol)
   Genes: (KCE_RS0105070 or WP_002264513.1) or KCE_RS0102580

11. 5-Nucleotidase (CMP), EC 3.1.3.5, 3.1.3.91
   CMP + H2O -> Cytidine + phosphate  (cytosol)
   Genes: WP_032525270.1 or WP_019320717.1 or KCE_RS0105465

12. 5-Nucleotidase (dTMP), EC 3.1.3.35, 3.1.3.5, 3.1.3.89
   dTMP + H2O -> phosphate + Thymidine  (cytosol)
   Genes: KCE_RS0105465 or WP_019320717.1 or WP_032525270.1

13. 5, 6-Dihydrouracil:NAD+ Oxidoreductase, EC 1.3.1.1
   5,6-dihydrouracil + NAD+ -> H+ + NADH + uracil  (cytosol)
   Genes: WP_002271132.1 or KCE_RS0103495

14. 5, 6-Dihydrothymine:NAD+ Oxidoreductase, EC 1.3.1.1
   H+ + NADH + Thymine -> 5,6-dihydrothymine + NAD+  (cytosol)
   Genes: KCE_RS0103495 or WP_002271132.1